One subsystem of AGORA2 Escherichia coli C 34666, a genome-scale metabolic model of Escherichia coli C 34666, version 2.01: 8 reactions and 18 genes.

1. Aminobutyraldehyde Dehydrogenase, EC 1.2.1.-, 1.2.1.19, 1.2.1.3
   4-Aminobutanal + H2O + NAD+ → 4-Aminobutanoate + 2 H+ + NADH  (cytosol)
   Genes: (WP_001373395.1 or WP_003958414.1 or WP_000153502.1 or WP_001475515.1) or ECC34666_RS15260 or (WP_001375360.1 or ECC34666_RS05260 or WP_001374335.1) or ECC34666_RS15390

2. 4-Aminobutyraldehyde:nad[c]+ oxidoreductase, EC 1.2.1.3
   4-Aminobutanal + H2O + NADP+ ⇌ 4-Aminobutanoate + 2 H+ + NADPH  (cytosol)
   Genes: WP_001475515.1 or WP_000153502.1 or WP_003958414.1 or WP_001373395.1

3. Aspartate 1-Decarboxylase, EC 4.1.1.11, 4.1.1.15
   L-aspartate + H+ → beta-alanine + CO2  (cytosol)
   Genes: 1116002.3.730.peg

4. beta-Alanyl-N(pai)-methyl-L-histidine hydrolase
   Anserine + H2O ⇌ 3-Methylhistidine + beta-alanine  (cytosol)
   Genes: WP_000444561.1

5. N-(D-1-carboxyethyl)-beta-alanine:NAD+ oxidoreductase(beta-alanine-forming)
   beta-Alanopine + H2O + NAD+ ⇌ beta-alanine + H+ + NADH + Pyruvate  (cytosol)
   Genes: ECC34666_RS22590 or WP_000624375.1

6. N-Acetyl-beta-alanine amidohydrolase
   H2O + N-Acetyl-beta-alanine ⇌ Acetate + beta-alanine  (cytosol)
   Genes: WP_000271153.1 or WP_001324244.1 or ECC34666_RS19825

7. beta-Alanyl-CoA cmmonia-lyase
   beta-Alanyl-CoA ⇌ H+ + Ammonium + acryloyl-CoA(4-)  (cytosol)
   Genes: WP_003958874.1 or ECC34666_RS02515

8. Beta-Aminopropion Aldehyde:NAD+ Oxidoreductase
   beta-Aminopropion aldehyde + H2O + NAD+ → beta-alanine + 2 H+ + NADH  (cytosol)
   Genes: (WP_003958414.1 or WP_000153502.1 or WP_001475515.1 or WP_001373395.1) or ECC34666_RS15390

Subsystem: Beta-alanine metabolism